Cherry (AsaLap/PlantGEMs): Ascorbate and aldarate metabolism
Organism: an organism or community that the file does not name
14 reactions and 26 genes.

1. GME (GDP-D-MANNOSE 3',5'-EPIMERASE), GDP-mannose 3,5-epimerase, NAD binding , catalytic, EC 5.1.3.18, 5.1.3.-
   GDP-mannose <-> GDP-L-galactose  (cytosol)
   Genes: mRNA:PAV01_REGINAg0003461 or mRNA:PAV06_REGINAg0312601

2. GME (GDP-D-MANNOSE 3',5'-EPIMERASE); GDP-mannose 3,5-epimerase/ NAD binding / catalytic, EC 5.1.3.18, 5.1.3.-
   GDP-L-gulose <-> GDP-L-galactose  (cytosol)
   Genes: mRNA:PAV01_REGINAg0003461 or mRNA:PAV06_REGINAg0312601

3. VTC2 (VITAMIN C DEFECTIVE 2)  [SP:Q8RWE8_ARATH]
   GDP-L-galactose + Orthophosphate_c -> L-Galactose 1-phosphate + GDP  (cytosol)
   Genes: mRNA:PAV04_REGINAg0216461

4. VTC4; 3'(2'),5'-bisphosphate nucleotidase/ L-galactose-1-phosphate phosphatase/ inositol or phosphatidylinositol phosphatase, EC 3.1.3.25, 3.1.3.-
   L-Galactose 1-phosphate + H2O_c -> L-Galactose + Orthophosphate_c  (cytosol)
   Genes: mRNA:PAV04_REGINAg0185091

5. L-galactose dehydrogenase (L-GalDH), EC 1.1.1.122
   L-Galactose + NAD+ -> L-Galactono-1,4-lactone + NADH + H+_c  (cytosol)
   Genes: mRNA:PAV08_REGINAg0386821

6. monodehydroascorbate reductase, putative (mitochondrial), EC 1.6.5.4
   NAD+ + 2 Ascorbate_c <-> NADH + H+_c + 2 Monodehydroascorbate_c  (cytosol)
   Genes: mRNA:PAV07_REGINAg0338261 or mRNA:PAV04_REGINAg0211501 or mRNA:PAV03_REGINAg0180201 or mRNA:PAV07_REGINAg0338261 or mRNA:PAV04_REGINAg0211501 or mRNA:PAV07_REGINAg0338261 or mRNA:PAV04_REGINAg0211501 or mRNA:PAV03_REGINAg0180201 or mRNA:PAV07_REGINAg0338261 or mRNA:PAV04_REGINAg0211501 or mRNA:PAV03_REGINAg0180201

7. aldehyde dehydrogenase, mitochondrial (ALDH3), EC 1.2.1.3
   D-Glucuronolactone + NAD+ + 2 H2O_c <-> D-Glucarate + NADH + H+_c  (cytosol)
   Genes: mRNA:PAV07_REGINAg0349501 or mRNA:PAV05_REGINAg0253161 or mRNA:PAV01_REGINAg0039491 or mRNA:PAV07_REGINAg0353961 or mRNA:PAV01_REGINAg0070611

8. L-galactono-1,4-lactone dehydrogenase, putative, EC 1.3.2.3
   L-Galactono-1,4-lactone + 2 Ferricytochrome c -> 2 Ferrocytochrome c + Ascorbate_c  (cytosol)
   Genes: mRNA:PAV07_REGINAg0328071 or mRNA:PAV06_REGINAg0290761

9. multi-copper oxidase type I family protein, EC 1.10.3.3
   Oxygen_c + 2 Ascorbate_c -> 2 L-Dehydroascorbate_c + 2 H2O_c  (cytosol)
   Genes: mRNA:PAV03_REGINAg0170581 or mRNA:PAV07_REGINAg0341911 or mRNA:PAV07_REGINAg0341901 or mRNA:PAV07_REGINAg0341891 or mRNA:PAV01_REGINAg0053031 or mRNA:PAV06_REGINAg0285491

10. 2,3-biphosphoglycerate-independent phosphoglycerate mutase family protein / phosphoglyceromutase family protein, EC 4.1.1.-
   (4R,5S)-4,5,6-Trihydroxy-2,3-dioxohexanoate + H2O_c <-> L-Xylonate + CO2_c  (cytosol)
   Genes: mRNA:PAV03_REGINAg0174151

11. 2,3-biphosphoglycerate-independent phosphoglycerate mutase family protein / phosphoglyceromutase family protein, EC 4.1.1.-
   (4R,5S)-4,5,6-Trihydroxy-2,3-dioxohexanoate + H2O_c <-> L-Lyxonate + CO2_c  (cytosol)
   Genes: mRNA:PAV03_REGINAg0174151

12. ATGLDH (L-GALACTONO-1,4-LACTONE DEHYDOROGENASE); FAD binding / catalytic/ oxidoreductase, EC 1.3.2.3
   Ascorbate_c + 2 Ferricytochrome c -> L-Dehydroascorbate_c + 2 Ferrocytochrome c + 2 H+_c  (cytosol)
   Genes: mRNA:PAV07_REGINAg0328071 or mRNA:PAV06_REGINAg0290761

13. MIOX1 (MYO-INISITOL OXYGENASE), oxidoreductase, EC 1.13.99.1
   myo-Inositol + Oxygen_c -> D-Glucuronate + H2O_c  (cytosol)
   Genes: mRNA:PAV07_REGINAg0351911 or mRNA:PAV01_REGINAg0050861 or mRNA:000428F_QUIVER_OBJg0452371 or mRNA:PAV07_REGINAg0351911 or mRNA:PAV01_REGINAg0050861 or mRNA:000428F_QUIVER_OBJg0452371 or mRNA:000428F_QUIVER_OBJg0452301 or mRNA:PAV07_REGINAg0351911 or mRNA:PAV01_REGINAg0050861 or mRNA:000428F_QUIVER_OBJg0452371 or mRNA:000428F_QUIVER_OBJg0452301 or mRNA:PAV07_REGINAg0351911 or mRNA:PAV01_REGINAg0050861 or mRNA:000428F_QUIVER_OBJg0452371 or mRNA:000428F_QUIVER_OBJg0452301

14. GME (GDP-D-MANNOSE 3',5'-EPIMERASE); GDP-mannose 3,5-epimerase/ NAD binding / catalytic, EC 5.1.3.18, 5.1.3.-
   GDP-mannose <-> GDP-L-gulose  (cytosol)
   Genes: mRNA:PAV01_REGINAg0003461 or mRNA:PAV06_REGINAg0312601

Genes: mRNA:PAV03_REGINAg0170581, mRNA:PAV07_REGINAg0341911, mRNA:PAV07_REGINAg0341901, mRNA:PAV07_REGINAg0341891, mRNA:PAV01_REGINAg0053031, mRNA:PAV06_REGINAg0285491, mRNA:PAV07_REGINAg0338261, mRNA:PAV04_REGINAg0211501, mRNA:PAV03_REGINAg0180201, mRNA:PAV07_REGINAg0328071, mRNA:PAV06_REGINAg0290761, mRNA:PAV07_REGINAg0349501, mRNA:PAV05_REGINAg0253161, mRNA:PAV01_REGINAg0039491, mRNA:PAV07_REGINAg0353961, mRNA:PAV01_REGINAg0070611, mRNA:PAV03_REGINAg0174151, mRNA:PAV01_REGINAg0003461, mRNA:PAV06_REGINAg0312601, mRNA:PAV07_REGINAg0351911, mRNA:PAV01_REGINAg0050861, mRNA:000428F_QUIVER_OBJg0452371, mRNA:000428F_QUIVER_OBJg0452301, mRNA:PAV04_REGINAg0185091, mRNA:PAV08_REGINAg0386821, mRNA:PAV04_REGINAg0216461